Pathway: Inositol phosphate metabolism - Pseudomonas aeruginosa PAO1
KEGG pathway pae00562
Organism: Pseudomonas aeruginosa PAO1 (Prokaryotes > Bacteria > other Gammaproteobacteria > Pseudomonas)
The steps and any description are KEGG's general ones. This genome's genes are matched to them by orthology.
Class: Metabolism > Carbohydrate metabolism

[Reactions]
- 1-Phosphatidyl-D-myo-inositol => Inositol 1-phosphate. 1-Phosphatidyl-D-myo-inositol + H2O <=> Inositol 1-phosphate + 1,2-Diacyl-sn-glycerol (R03332, EC 3.1.4.3). Catalysed by phospholipase C: plcH (PA0844).
